AGORA2 Bacillus cereus BAG1X2 3: Vitamin B6 metabolism
Organism: Bacillus cereus BAG1X2 3
8 reactions and 10 genes.

- D-Erythrose 4-phosphate + Water + Nicotinamide adenine dinucleotide ⇌ 4-Phospho-D-erythronate + 2 proton + Nicotinamide adenine dinucleotide - reduced in the cytosol. Erythrose 4-phosphate dehydrogenase (EC 1.2.1.72), encoded by 1053175.3.5702.peg.
- 4-Phospho-D-erythronate + Nicotinamide adenine dinucleotide ⇌ proton + Nicotinamide adenine dinucleotide - reduced + 2-Oxo-3-hydroxy-4-phosphobutanoate in the cytosol. Erythronate 4-phosphate (4per) dehydrogenase (EC 1.1.1.290), encoded by 1053175.3.3770_4.peg.
- L-glutamate + 2-Oxo-3-hydroxy-4-phosphobutanoate ⇌ 2-Oxoglutarate + O-Phospho-4-hydroxy-L-threonine in the cytosol. O-Phospho-4-hydroxy-L-threonine:2-oxoglutarate aminotransferase (EC 2.6.1.52), encoded by 1053175.3.3771.peg.
- Water + O-Phospho-4-hydroxy-L-threonine → 4-Hydroxy-L-threonine + hydrogenphosphate in the cytosol. 4-Hydroxy-L-threonine synthase (EC 4.2.3.1), encoded by WP_016081997.1 or ICM_RS06530.
- Glyceraldehyde 3-phosphate + L-glutamine + D-ribulose 5-phosphate(2-) → L-glutamate + 3 Water + proton + hydrogenphosphate + Pyridoxal 5-phosphate in the cytosol. Pyridoxine biosynthesis glutamine amidotransferase (EC 2.4.2.-), encoded by ICM_RS00030 or ICM_RS00025.
- ATP + Pyridoxamine → ADP + proton + Pyridoxamine 5-phosphate in the cytosol. Pyridoxamine Kinase (EC 2.7.1.35), encoded by WP_016081996.1 or ICM_RS06535.
- ATP + Pyridoxal → ADP + proton + Pyridoxal 5-phosphate in the cytosol. Pyridoxal Kinase (EC 2.7.1.35), encoded by 1053175.3.5993_12.peg.
- ATP + Pyridoxine → ADP + proton + Pyridoxine 5-phosphate in the cytosol. Pyridoxine Kinase (EC 2.7.1.35), encoded by WP_016081996.1 or ICM_RS06535.

Genes: WP_016081997.1, ICM_RS06530, 1053175.3.5702.peg, 1053175.3.3771.peg, 1053175.3.3770_4.peg, ICM_RS00030, ICM_RS00025, WP_016081996.1, ICM_RS06535, 1053175.3.5993_12.peg